Roseibacterium-elongatum (paromita98/RECONSTRUCTION-OF-GENOME-SCALE-METABOLIC-MODEL): anandamide biosynthesis I
Organism: Roseicyclus elongatus
5 reactions and 1 gene.

1. sn-Glycero-3-phosphocholine glycerophosphohydrolase (rxn00758_c0), EC 3.1.4.2
   H2O + Glycerophosphocholine -> H+ + Choline + Glycerol-3-phosphate  (cytosol)
   Genes: NZ_CP004372_1_293196_295013
   KEGG R01030; MetaNetX MNXR100410

2. 1-(sn-glycero-3-phospho)-1D-myo-inositol glycerophosphohydrolase (rxn00889_c0), EC 3.1.4.46
   H2O + sn-glycero-3-Phospho-1-inositol -> H+ + Glycerol-3-phosphate + L-Inositol  (cytosol)
   KEGG R01193; MetaNetX MNXR100414

3. sn-Glycero-3-phosphoethanolamine glycerophosphohydrolase (rxn01073_c0), EC 3.1.4.2
   H2O + Glycerophosphoethanolamine -> H+ + Aminoethanol + Glycerol-3-phosphate  (cytosol)
   Genes: NZ_CP004372_1_293196_295013
   KEGG R01470; MetaNetX MNXR100411

4. Glycerophosphodiester phosphodiesterase (Glycerophosphoserine) (rxn08668_c0), EC 3.1.4.46
   H2O + Glycerophosphoserine -> H+ + L-Serine + Glycerol-3-phosphate  (cytosol)
   MetaNetX MNXR100412

5. Glycerophosphodiester phosphodiesterase (Glycerophosphoglycerol) (rxn08669_c0), EC 3.1.4.46
   H2O + Glycerophosphoglycerol -> H+ + Glycerol-3-phosphate + Glycerol  (cytosol)
   MetaNetX MNXR100413